AGORA2 Lactobacillus gasseri K7: Purine catabolism
Organism: Lactobacillus gasseri K7
5 reactions and 10 genes.
Reactions are grouped by the subsystem they have in other AGORA2 strains.

- 5-Hydroxyisourate + Water ⇌ 5-Hydroxy-2-oxo-4-ureido-2,5-dihydro-1H-imidazole-5-carboxylate + proton in the cytoplasm. 5-Hydroxyisourate amidohydrolase, encoded by WP_020807297.1 or LK7_RS05120.
- Adenosine + Water + proton → Inosine + Ammonium in the cytoplasm. Adenosine Deaminase (EC 3.5.4.4), encoded by WP_020806750.1 or LK7_RS08840.
- Adenosine + Water → Adenine + D-ribose in the cytoplasm. adenosine hydrolase (EC 3.2.2.8), encoded by LK7_RS06250 or LK7_RS03420.
- Guanine + Water + proton → Ammonium + Xanthine in the cytoplasm. Guanine Deaminase (EC 3.5.4.3), encoded by LK7_RS08840 or WP_020806750.1.
- 5-Phospho-alpha-D-ribose 1-diphosphate + Xanthine → Diphosphate + Xanthosine 5-phosphate in the cytoplasm. xanthine phosphoribosyltransferase (EC 2.4.2.22, 2.4.2.8), encoded by LK7_RS02890 or LK7_RS03460 or LK7_RS01715 or WP_020806560.1.